AGORA2 Klebsiella pneumoniae subsp pneumoniae KPNIH23: NAD metabolism
Organism: Klebsiella pneumoniae subsp pneumoniae KPNIH23
24 reactions and 33 genes.
Reactions are grouped by the subsystem they have in other AGORA2 strains.

reaction | equation | compartment | EC | gene rule | PMID
L-aspartate oxidase | L-aspartate + H2O + O2 → Hydrogen peroxide + Ammonium + Oxaloacetate | cytoplasm | 1.4.3.16 | WP_002914076.1 or KPNIH23_RS20795 or WP_004152217.1 | -
L-aspartate oxidase | L-aspartate + NAD+ → 2 H+ + Iminoaspartate + NADH | cytoplasm | 1.4.3.16 | WP_004151778.1 | -
quinolinate synthase | Dihydroxyacetone phosphate + Iminoaspartate → 2 H2O + phosphate + quinolinate(2-) | cytoplasm | 4.1.99.- | 1168064.3.1725.peg | -
Nicotinate-Nucleotide Diphosphorylase (Carboxylating) | 2 H+ + 5-Phospho-alpha-D-ribose 1-diphosphate + quinolinate(2-) → CO2 + Nicotinate D-ribonucleotide + Diphosphate | cytoplasm | 2.4.2.19 | 1168064.3.4072.peg | -
Nicotinate-Nucleotide Adenylyltransferase | ATP + H+ + Nicotinate D-ribonucleotide → Deamino-NAD+ + Diphosphate | cytoplasm | 2.7.7.1, 2.7.7.18 | 1168064.3.1381_4.peg | -
NAD synthase (nh3) | ATP + Deamino-NAD+ + Ammonium → AMP + H+ + NAD+ + Diphosphate | cytoplasm | 6.3.1.5, 6.3.5.1 | 1168064.3.2785.peg | -
NAD Synthase (Glutamine-Hydrolysing) | ATP + Deamino-NAD+ + L-glutamine + H2O → AMP + L-glutamate + H+ + NAD+ + Diphosphate | cytoplasm | 6.3.5.1 | WP_004185139.1 | -
Deamino-NAD+ Nucleotidohydrolase | Deamino-NAD+ + H2O ⇌ AMP + 2 H+ + Nicotinate D-ribonucleotide | cytoplasm | 3.6.1.9 | WP_004198440.1 | -
Nicotinate-nucleotide dimethylbenzimidazole phosphoribosyltransferase | 5,6-Dimethylbenzimidazole + Nicotinate D-ribonucleotide → N1-(5-Phospho-alpha-D-ribosyl)-5,6-dimethylbenzimidazole + H+ + Nicotinate | cytoplasm | 2.4.2.21 | KPNIH23_RS26135 or WP_004151088.1 or KPNIH23_RS10625 or WP_004151493.1 | -
NAPRTase | H+ + Nicotinate + 5-Phospho-alpha-D-ribose 1-diphosphate → Nicotinate D-ribonucleotide + Diphosphate | cytoplasm | 2.4.2.11 | WP_002898217.1 or KPNIH23_RS22370 | -
Nicotinate D-Ribonucleotide Phosphohydrolase | H2O + Nicotinate D-ribonucleotide → Nicotinate D-ribonucleoside + phosphate | cytoplasm | 3.1.3.-, 3.1.3.5 | KPNIH23_RS06820 or KPNIH23_RS15990 | -
nucleotide phosphatase | H+ + Nicotinate + alpha-D-Ribose 1-phosphate ⇌ Nicotinate D-ribonucleoside + phosphate | cytoplasm | 2.4.2.1 | KPNIH23_RS09215 or WP_002887789.1 | -
L-aspartate oxidase | L-aspartate + Fumarate → H+ + Iminoaspartate + Succinate | cytoplasm | 1.4.3.16 | - | -
L-aspartate oxidase | L-aspartate + O2 → Hydrogen peroxide + H+ + Iminoaspartate | cytoplasm | 1.4.3.16 | 1168064.3.1450.peg | -
L-aspartate:nad[c]P+ oxidoreductase (deaminating) | L-aspartate + NADP+ → 2 H+ + Iminoaspartate + NADPH | cytoplasm | 1.4.1.21 | WP_004151778.1 | -
NAD diphosphatase | H2O + NAD+ → AMP + 2 H+ + NMN | cytoplasm | 3.6.1.22, 3.6.1.9 | WP_004198440.1 | -
nicotinamide-nucleotide adenylyltransferase | ATP + H+ + NMN → NAD+ + Diphosphate | cytoplasm | 2.7.7.1, 2.7.7.18 | KPNIH23_RS09240 or KPNIH23_RS21135 | -
NMN phosphatase | ADP + H+ + NMN → ATP + N-Ribosylnicotinamide | cytoplasm | 3.1.3.2 | KPNIH23_RS09240 or KPNIH23_RS15290 | -
Purine-Nucleoside Phosphorylase | phosphate + N-Ribosylnicotinamide ⇌ H+ + Nicotinamide + alpha-D-Ribose 1-phosphate | cytoplasm | 2.4.2.-, 2.4.2.1 | KPNIH23_RS09215 or WP_002887789.1 | -
nicotinamidase | H2O + Nicotinamide → Nicotinate + Ammonium | cytoplasm | 3.5.1.19 | WP_002898927.1 or KPNIH23_RS04785 | -
NAD Kinase | ATP + NAD+ → ADP + H+ + NADP+ | cytoplasm | 2.7.1.23 | KPNIH23_RS26345 | -
NAD kinase (dTTP) | dTTP + NAD+ → dTDP + H+ + NADP+ | cytoplasm | 2.7.1.23 | KPNIH23_RS26345 | -
NADP phosphatase | H2O + NADP+ → NAD+ + phosphate | cytoplasm | 3.1.3.-, 3.1.3.1, 3.1.3.2 | WP_002911505.1 | -
NAD(P) transhydrogenase (B-specific) | NAD+ + NADPH ⇌ NADH + NADP+ | cytoplasm | 1.6.1.1 | KPNIH23_RS16065 or WP_002883016.1 or KPNIH23_RS14530 or KPNIH23_RS14525 or WP_002903386.1 | -

Genes: WP_002914076.1, KPNIH23_RS20795, WP_004152217.1, WP_004151778.1, 1168064.3.1450.peg, WP_004198440.1, KPNIH23_RS26345, WP_002911505.1, 1168064.3.2785.peg, WP_004185139.1, WP_002898217.1, KPNIH23_RS22370, KPNIH23_RS09240, KPNIH23_RS21135, KPNIH23_RS15290, WP_002898927.1, KPNIH23_RS04785, 1168064.3.1381_4.peg, KPNIH23_RS26135, WP_004151088.1, KPNIH23_RS10625, WP_004151493.1, 1168064.3.4072.peg, KPNIH23_RS09215, WP_002887789.1, KPNIH23_RS06820, KPNIH23_RS15990, 1168064.3.1725.peg, KPNIH23_RS16065, WP_002883016.1, KPNIH23_RS14530, KPNIH23_RS14525, WP_002903386.1